Pathway: Metabolic pathways - Variovorax boronicumulans (part 1 of 10)
KEGG pathway vbo01100
Organism: Variovorax boronicumulans (Prokaryotes > Bacteria > Betaproteobacteria > Variovorax)
Projected from a reference pathway through KEGG orthologs, so not all of it need apply to this organism.
Class: Pathway map

Fatty acid biosynthesis, elongation (module M00083, complete in this genome):
1) Acetyl-[acyl-carrier protein] + Malonyl-[acyl-carrier protein] <=> Acetoacetyl-[acp]. Acetyl-[acyl-carrier protein] + Malonyl-[acyl-carrier protein] <=> Acetoacetyl-[acp] + CO2 + Acyl-carrier protein (R04355, EC 2.3.1.179, 2.3.1.41). Catalysed by 3-oxoacyl-[acyl-carrier-protein] synthase I: CKY39_01575, CKY39_09175, CKY39_13465; 3-oxoacyl-[acyl-carrier-protein] synthase II: CKY39_00160, CKY39_12855, fabF (CKY39_25810).
2) Acetoacetyl-[acp] <=> (3R)-3-Hydroxybutanoyl-[acyl-carrier protein]. (3R)-3-Hydroxybutanoyl-[acyl-carrier protein] + NADP+ <=> Acetoacetyl-[acp] + NADPH + H+ (R04533, EC 1.1.1.100). Catalysed by 3-oxoacyl-[acyl-carrier protein] reductase: CKY39_02170, CKY39_02540, CKY39_06790, CKY39_07540, CKY39_10875, CKY39_11790, CKY39_13600, CKY39_17680, CKY39_22210, CKY39_23370, CKY39_25010, CKY39_25065, CKY39_31160.
3) (3R)-3-Hydroxybutanoyl-[acyl-carrier protein] <=> But-2-enoyl-[acyl-carrier protein]. (3R)-3-Hydroxybutanoyl-[acyl-carrier protein] <=> But-2-enoyl-[acyl-carrier protein] + H2O (R04428, EC 4.2.1.59). Catalysed by 3-hydroxyacyl-[acyl-carrier protein] dehydratase / trans-2-decenoyl-[acyl-carrier protein] isomerase: CKY39_09180; 3-hydroxyacyl-[acyl-carrier-protein] dehydratase: fabZ (CKY39_16415).
4) But-2-enoyl-[acyl-carrier protein] <=> Butyryl-[acp]. Butyryl-[acp] + NAD+ <=> But-2-enoyl-[acyl-carrier protein] + NADH + H+ (R04429, EC 1.3.1.9). Catalysed by enoyl-[acyl-carrier protein] reductase I: CKY39_18025; enoyl-[acyl-carrier protein] reductase / trans-2-enoyl-CoA reductase (NAD+): CKY39_07635. Alternatively: Butyryl-[acp] + NADP+ <=> But-2-enoyl-[acyl-carrier protein] + NADPH + H+ (R04430, EC 1.3.1.10). Catalysed by enoyl-[acyl-carrier protein] reductase I: CKY39_18025.
5) Butyryl-[acp] + Malonyl-[acyl-carrier protein] <=> 3-Oxohexanoyl-[acp]. Butyryl-[acp] + Malonyl-[acyl-carrier protein] <=> 3-Oxohexanoyl-[acp] + CO2 + Acyl-carrier protein (R04952, EC 2.3.1.179, 2.3.1.41). Catalysed by 3-oxoacyl-[acyl-carrier-protein] synthase I: CKY39_01575, CKY39_09175, CKY39_13465; 3-oxoacyl-[acyl-carrier-protein] synthase II: CKY39_00160, CKY39_12855, fabF.
6) 3-Oxohexanoyl-[acp] <=> (3R)-3-Hydroxyhexanoyl-[acyl-carrier protein]. (3R)-3-Hydroxyhexanoyl-[acyl-carrier protein] + NADP+ <=> 3-Oxohexanoyl-[acp] + NADPH + H+ (R04953, EC 1.1.1.100). Catalysed by 3-oxoacyl-[acyl-carrier protein] reductase: CKY39_02170, CKY39_02540, CKY39_06790, CKY39_07540, CKY39_10875, CKY39_11790, CKY39_13600, CKY39_17680, CKY39_22210, CKY39_23370, CKY39_25010, CKY39_25065, CKY39_31160.
7) (3R)-3-Hydroxyhexanoyl-[acyl-carrier protein] <=> trans-Hex-2-enoyl-[acp]. (3R)-3-Hydroxyhexanoyl-[acyl-carrier protein] <=> trans-Hex-2-enoyl-[acp] + H2O (R04954, EC 4.2.1.59). Catalysed by 3-hydroxyacyl-[acyl-carrier protein] dehydratase / trans-2-decenoyl-[acyl-carrier protein] isomerase: CKY39_09180; 3-hydroxyacyl-[acyl-carrier-protein] dehydratase: fabZ.
8) trans-Hex-2-enoyl-[acp] <=> Hexanoyl-[acp]. Hexanoyl-[acp] + NAD+ <=> trans-Hex-2-enoyl-[acp] + NADH + H+ (R04955, EC 1.3.1.9). Catalysed by enoyl-[acyl-carrier protein] reductase I: CKY39_18025; enoyl-[acyl-carrier protein] reductase / trans-2-enoyl-CoA reductase (NAD+): CKY39_07635. Alternatively: Hexanoyl-[acp] + NADP+ <=> trans-Hex-2-enoyl-[acp] + NADPH + H+ (R04956, EC 1.3.1.10). Catalysed by enoyl-[acyl-carrier protein] reductase I: CKY39_18025.
9) Hexanoyl-[acp] + Malonyl-[acyl-carrier protein] <=> 3-Oxooctanoyl-[acp]. Hexanoyl-[acp] + Malonyl-[acyl-carrier protein] <=> 3-Oxooctanoyl-[acp] + CO2 + Acyl-carrier protein (R04957, EC 2.3.1.179, 2.3.1.41). Catalysed by 3-oxoacyl-[acyl-carrier-protein] synthase I: CKY39_01575, CKY39_09175, CKY39_13465; 3-oxoacyl-[acyl-carrier-protein] synthase II: CKY39_00160, CKY39_12855, fabF.
10) 3-Oxooctanoyl-[acp] <=> (3R)-3-Hydroxyoctanoyl-[acyl-carrier protein]. (3R)-3-Hydroxyoctanoyl-[acyl-carrier protein] + NADP+ <=> 3-Oxooctanoyl-[acp] + NADPH + H+ (R04536, EC 1.1.1.100). Catalysed by 3-oxoacyl-[acyl-carrier protein] reductase: CKY39_02170, CKY39_02540, CKY39_06790, CKY39_07540, CKY39_10875, CKY39_11790, CKY39_13600, CKY39_17680, CKY39_22210, CKY39_23370, CKY39_25010, CKY39_25065, CKY39_31160.
11) (3R)-3-Hydroxyoctanoyl-[acyl-carrier protein] <=> trans-Oct-2-enoyl-[acp]. (3R)-3-Hydroxyoctanoyl-[acyl-carrier protein] <=> trans-Oct-2-enoyl-[acp] + H2O (R04537, EC 4.2.1.59). Catalysed by 3-hydroxyacyl-[acyl-carrier protein] dehydratase / trans-2-decenoyl-[acyl-carrier protein] isomerase: CKY39_09180; 3-hydroxyacyl-[acyl-carrier-protein] dehydratase: fabZ.
12) trans-Oct-2-enoyl-[acp] <=> Octanoyl-[acp]. Octanoyl-[acp] + NAD+ <=> trans-Oct-2-enoyl-[acp] + NADH + H+ (R04958, EC 1.3.1.9). Catalysed by enoyl-[acyl-carrier protein] reductase I: CKY39_18025; enoyl-[acyl-carrier protein] reductase / trans-2-enoyl-CoA reductase (NAD+): CKY39_07635. Alternatively: Octanoyl-[acp] + NADP+ <=> trans-Oct-2-enoyl-[acp] + NADPH + H+ (R04959, EC 1.3.1.10). Catalysed by enoyl-[acyl-carrier protein] reductase I: CKY39_18025.
13) Octanoyl-[acp] + Malonyl-[acyl-carrier protein] <=> 3-Oxodecanoyl-[acp]. Octanoyl-[acp] + Malonyl-[acyl-carrier protein] <=> 3-Oxodecanoyl-[acp] + CO2 + Acyl-carrier protein (R04960, EC 2.3.1.179, 2.3.1.41). Catalysed by 3-oxoacyl-[acyl-carrier-protein] synthase I: CKY39_01575, CKY39_09175, CKY39_13465; 3-oxoacyl-[acyl-carrier-protein] synthase II: CKY39_00160, CKY39_12855, fabF.
14) 3-Oxodecanoyl-[acp] <=> (3R)-3-Hydroxydecanoyl-[acyl-carrier protein]. (3R)-3-Hydroxydecanoyl-[acyl-carrier protein] + NADP+ <=> 3-Oxodecanoyl-[acp] + NADPH (R04534, EC 1.1.1.100). Catalysed by 3-oxoacyl-[acyl-carrier protein] reductase: CKY39_02170, CKY39_02540, CKY39_06790, CKY39_07540, CKY39_10875, CKY39_11790, CKY39_13600, CKY39_17680, CKY39_22210, CKY39_23370, CKY39_25010, CKY39_25065, CKY39_31160.
15) (3R)-3-Hydroxydecanoyl-[acyl-carrier protein] <=> trans-Dec-2-enoyl-[acp]. (3R)-3-Hydroxydecanoyl-[acyl-carrier protein] <=> trans-Dec-2-enoyl-[acp] + H2O (R04535, EC 4.2.1.59). Catalysed by 3-hydroxyacyl-[acyl-carrier protein] dehydratase / trans-2-decenoyl-[acyl-carrier protein] isomerase: CKY39_09180; 3-hydroxyacyl-[acyl-carrier-protein] dehydratase: fabZ.
16) trans-Dec-2-enoyl-[acp] <=> Decanoyl-[acp]. Decanoyl-[acp] + NAD+ <=> trans-Dec-2-enoyl-[acp] + NADH + H+ (R04961, EC 1.3.1.9). Catalysed by enoyl-[acyl-carrier protein] reductase I: CKY39_18025; enoyl-[acyl-carrier protein] reductase / trans-2-enoyl-CoA reductase (NAD+): CKY39_07635. Alternatively: Decanoyl-[acp] + NADP+ <=> trans-Dec-2-enoyl-[acp] + NADPH + H+ (R04962, EC 1.3.1.10). Catalysed by enoyl-[acyl-carrier protein] reductase I: CKY39_18025.
17) Decanoyl-[acp] + Malonyl-[acyl-carrier protein] <=> 3-Oxododecanoyl-[acp]. Decanoyl-[acp] + Malonyl-[acyl-carrier protein] <=> 3-Oxododecanoyl-[acp] + CO2 + Acyl-carrier protein (R04963, EC 2.3.1.179, 2.3.1.41). Catalysed by 3-oxoacyl-[acyl-carrier-protein] synthase I: CKY39_01575, CKY39_09175, CKY39_13465; 3-oxoacyl-[acyl-carrier-protein] synthase II: CKY39_00160, CKY39_12855, fabF.
18) 3-Oxododecanoyl-[acp] <=> (3R)-3-Hydroxydodecanoyl-[acyl-carrier protein]. (3R)-3-Hydroxydodecanoyl-[acyl-carrier protein] + NADP+ <=> 3-Oxododecanoyl-[acp] + NADPH + H+ (R04964, EC 1.1.1.100). Catalysed by 3-oxoacyl-[acyl-carrier protein] reductase: CKY39_02170, CKY39_02540, CKY39_06790, CKY39_07540, CKY39_10875, CKY39_11790, CKY39_13600, CKY39_17680, CKY39_22210, CKY39_23370, CKY39_25010, CKY39_25065, CKY39_31160.
19) (3R)-3-Hydroxydodecanoyl-[acyl-carrier protein] <=> trans-Dodec-2-enoyl-[acp]. (3R)-3-Hydroxydodecanoyl-[acyl-carrier protein] <=> trans-Dodec-2-enoyl-[acp] + H2O (R04965, EC 4.2.1.59). Catalysed by 3-hydroxyacyl-[acyl-carrier protein] dehydratase / trans-2-decenoyl-[acyl-carrier protein] isomerase: CKY39_09180; 3-hydroxyacyl-[acyl-carrier-protein] dehydratase: fabZ.
20) trans-Dodec-2-enoyl-[acp] <=> Dodecanoyl-[acyl-carrier protein]. Dodecanoyl-[acyl-carrier protein] + NAD+ <=> trans-Dodec-2-enoyl-[acp] + NADH + H+ (R04724, EC 1.3.1.9). Catalysed by enoyl-[acyl-carrier protein] reductase I: CKY39_18025; enoyl-[acyl-carrier protein] reductase / trans-2-enoyl-CoA reductase (NAD+): CKY39_07635. Alternatively: Dodecanoyl-[acyl-carrier protein] + NADP+ <=> trans-Dodec-2-enoyl-[acp] + NADPH + H+ (R04725, EC 1.3.1.10). Catalysed by enoyl-[acyl-carrier protein] reductase I: CKY39_18025.
21) Dodecanoyl-[acyl-carrier protein] + Malonyl-[acyl-carrier protein] <=> 3-Oxotetradecanoyl-[acp]. Dodecanoyl-[acyl-carrier protein] + Malonyl-[acyl-carrier protein] <=> 3-Oxotetradecanoyl-[acp] + CO2 + Acyl-carrier protein (R04726, EC 2.3.1.179, 2.3.1.41). Catalysed by 3-oxoacyl-[acyl-carrier-protein] synthase I: CKY39_01575, CKY39_09175, CKY39_13465; 3-oxoacyl-[acyl-carrier-protein] synthase II: CKY39_00160, CKY39_12855, fabF.
22) 3-Oxotetradecanoyl-[acp] <=> (3R)-3-Hydroxytetradecanoyl-[acyl-carrier protein]. (3R)-3-Hydroxytetradecanoyl-[acyl-carrier protein] + NADP+ <=> 3-Oxotetradecanoyl-[acp] + NADPH + H+ (R04566, EC 1.1.1.100). Catalysed by 3-oxoacyl-[acyl-carrier protein] reductase: CKY39_02170, CKY39_02540, CKY39_06790, CKY39_07540, CKY39_10875, CKY39_11790, CKY39_13600, CKY39_17680, CKY39_22210, CKY39_23370, CKY39_25010, CKY39_25065, CKY39_31160.
23) (3R)-3-Hydroxytetradecanoyl-[acyl-carrier protein] <=> trans-Tetradec-2-enoyl-[acp]. (3R)-3-Hydroxytetradecanoyl-[acyl-carrier protein] <=> trans-Tetradec-2-enoyl-[acp] + H2O (R04568, EC 4.2.1.59). Catalysed by 3-hydroxyacyl-[acyl-carrier protein] dehydratase / trans-2-decenoyl-[acyl-carrier protein] isomerase: CKY39_09180; 3-hydroxyacyl-[acyl-carrier-protein] dehydratase: fabZ.
24) trans-Tetradec-2-enoyl-[acp] <=> Tetradecanoyl-[acp]. Tetradecanoyl-[acp] + NAD+ <=> trans-Tetradec-2-enoyl-[acp] + NADH + H+ (R04966, EC 1.3.1.9). Catalysed by enoyl-[acyl-carrier protein] reductase I: CKY39_18025; enoyl-[acyl-carrier protein] reductase / trans-2-enoyl-CoA reductase (NAD+): CKY39_07635. Alternatively: Tetradecanoyl-[acp] + NADP+ <=> trans-Tetradec-2-enoyl-[acp] + NADPH + H+ (R04967, EC 1.3.1.10). Catalysed by enoyl-[acyl-carrier protein] reductase I: CKY39_18025.
25) Tetradecanoyl-[acp] + Malonyl-[acyl-carrier protein] <=> 3-Oxohexadecanoyl-[acp]. Tetradecanoyl-[acp] + Malonyl-[acyl-carrier protein] <=> 3-Oxohexadecanoyl-[acp] + CO2 + Acyl-carrier protein (R04968, EC 2.3.1.179, 2.3.1.41). Catalysed by 3-oxoacyl-[acyl-carrier-protein] synthase I: CKY39_01575, CKY39_09175, CKY39_13465; 3-oxoacyl-[acyl-carrier-protein] synthase II: CKY39_00160, CKY39_12855, fabF.
26) 3-Oxohexadecanoyl-[acp] <=> (3R)-3-Hydroxypalmitoyl-[acyl-carrier protein]. (3R)-3-Hydroxypalmitoyl-[acyl-carrier protein] + NADP+ <=> 3-Oxohexadecanoyl-[acp] + NADPH + H+ (R04543, EC 1.1.1.100). Catalysed by 3-oxoacyl-[acyl-carrier protein] reductase: CKY39_02170, CKY39_02540, CKY39_06790, CKY39_07540, CKY39_10875, CKY39_11790, CKY39_13600, CKY39_17680, CKY39_22210, CKY39_23370, CKY39_25010, CKY39_25065, CKY39_31160.
27) (3R)-3-Hydroxypalmitoyl-[acyl-carrier protein] <=> trans-Hexadec-2-enoyl-[acp]. (3R)-3-Hydroxypalmitoyl-[acyl-carrier protein] <=> trans-Hexadec-2-enoyl-[acp] + H2O (R04544, EC 4.2.1.59). Catalysed by 3-hydroxyacyl-[acyl-carrier protein] dehydratase / trans-2-decenoyl-[acyl-carrier protein] isomerase: CKY39_09180; 3-hydroxyacyl-[acyl-carrier-protein] dehydratase: fabZ.
28) trans-Hexadec-2-enoyl-[acp] <=> Hexadecanoyl-[acp]. Hexadecanoyl-[acp] + NAD+ <=> trans-Hexadec-2-enoyl-[acp] + NADH + H+ (R04969, EC 1.3.1.9). Catalysed by enoyl-[acyl-carrier protein] reductase I: CKY39_18025; enoyl-[acyl-carrier protein] reductase / trans-2-enoyl-CoA reductase (NAD+): CKY39_07635. Alternatively: Hexadecanoyl-[acp] + NADP+ <=> trans-Hexadec-2-enoyl-[acp] + NADPH + H+ (R04970, EC 1.3.1.10). Catalysed by enoyl-[acyl-carrier protein] reductase I: CKY39_18025.

beta-Oxidation (module M00087, complete in this genome):
1) Palmitoyl-CoA <=> trans-Hexadec-2-enoyl-CoA. Palmitoyl-CoA + FAD <=> trans-Hexadec-2-enoyl-CoA + FADH2 (R01279, EC 1.3.8.7, 1.3.8.8, 1.3.99.-). Catalysed by acyl-CoA dehydrogenase: CKY39_01835, CKY39_10395, CKY39_10865, CKY39_16500, CKY39_21375, CKY39_22160, CKY39_26305, CKY39_26700, CKY39_28695, CKY39_28770, CKY39_29270; long-chain-acyl-CoA dehydrogenase: CKY39_02580, CKY39_28830; acyl-CoA dehydrogenase: CKY39_25535.
2) trans-Hexadec-2-enoyl-CoA <=> (S)-3-Hydroxyhexadecanoyl-CoA. (S)-3-Hydroxyhexadecanoyl-CoA <=> trans-Hexadec-2-enoyl-CoA + H2O (R04738, EC 4.2.1.17). Catalysed by enoyl-CoA hydratase: CKY39_28430; 3-hydroxyacyl-CoA dehydrogenase / enoyl-CoA hydratase / 3-hydroxybutyryl-CoA epimerase: CKY39_28800; 3-hydroxyacyl-CoA dehydrogenase / enoyl-CoA hydratase / 3-hydroxybutyryl-CoA epimerase / enoyl-CoA isomerase: CKY39_28785.
3) (S)-3-Hydroxyhexadecanoyl-CoA <=> 3-Oxopalmitoyl-CoA. (S)-3-Hydroxyhexadecanoyl-CoA + NAD+ <=> 3-Oxopalmitoyl-CoA + NADH + H+ (R04737, EC 1.1.1.35). Catalysed by 3-hydroxyacyl-CoA dehydrogenase / enoyl-CoA hydratase / 3-hydroxybutyryl-CoA epimerase: CKY39_28800; 3-hydroxyacyl-CoA dehydrogenase / enoyl-CoA hydratase / 3-hydroxybutyryl-CoA epimerase / enoyl-CoA isomerase: CKY39_28785; 3-hydroxyacyl-CoA dehydrogenase: CKY39_04025, CKY39_04235, CKY39_17475.
4) 3-Oxopalmitoyl-CoA <=> Tetradecanoyl-CoA + Acetyl-CoA. Tetradecanoyl-CoA + Acetyl-CoA <=> CoA + 3-Oxopalmitoyl-CoA (R03991, EC 2.3.1.16). Catalysed by acetyl-CoA acyltransferase: CKY39_04230, CKY39_17465, CKY39_28730, CKY39_04030, CKY39_12950.
5) Tetradecanoyl-CoA <=> trans-Tetradec-2-enoyl-CoA. Tetradecanoyl-CoA + FAD <=> trans-Tetradec-2-enoyl-CoA + FADH2 (R03990, EC 1.3.8.7, 1.3.8.8, 1.3.99.-). Catalysed by acyl-CoA dehydrogenase: CKY39_01835, CKY39_10395, CKY39_10865, CKY39_16500, CKY39_21375, CKY39_22160, CKY39_26305, CKY39_26700, CKY39_28695, CKY39_28770, CKY39_29270; long-chain-acyl-CoA dehydrogenase: CKY39_02580, CKY39_28830; acyl-CoA dehydrogenase: CKY39_25535.
6) trans-Tetradec-2-enoyl-CoA <=> (S)-3-Hydroxytetradecanoyl-CoA. (S)-3-Hydroxytetradecanoyl-CoA <=> trans-Tetradec-2-enoyl-CoA + H2O (R04740, EC 4.2.1.17). Catalysed by enoyl-CoA hydratase: CKY39_28430; 3-hydroxyacyl-CoA dehydrogenase / enoyl-CoA hydratase / 3-hydroxybutyryl-CoA epimerase: CKY39_28800; 3-hydroxyacyl-CoA dehydrogenase / enoyl-CoA hydratase / 3-hydroxybutyryl-CoA epimerase / enoyl-CoA isomerase: CKY39_28785.
7) (S)-3-Hydroxytetradecanoyl-CoA <=> 3-Oxotetradecanoyl-CoA. (S)-3-Hydroxytetradecanoyl-CoA + NAD+ <=> 3-Oxotetradecanoyl-CoA + NADH (R04739, EC 1.1.1.35). Catalysed by 3-hydroxyacyl-CoA dehydrogenase / enoyl-CoA hydratase / 3-hydroxybutyryl-CoA epimerase: CKY39_28800; 3-hydroxyacyl-CoA dehydrogenase / enoyl-CoA hydratase / 3-hydroxybutyryl-CoA epimerase / enoyl-CoA isomerase: CKY39_28785; 3-hydroxyacyl-CoA dehydrogenase: CKY39_04025, CKY39_04235, CKY39_17475.
8) 3-Oxotetradecanoyl-CoA <=> Lauroyl-CoA + Acetyl-CoA. Lauroyl-CoA + Acetyl-CoA <=> CoA + 3-Oxotetradecanoyl-CoA (R03858, EC 2.3.1.16). Catalysed by acetyl-CoA acyltransferase: CKY39_04230, CKY39_17465, CKY39_28730, CKY39_04030, CKY39_12950.
9) Lauroyl-CoA <=> 2-trans-Dodecenoyl-CoA. Lauroyl-CoA + FAD <=> 2-trans-Dodecenoyl-CoA + FADH2 (R03857, EC 1.3.8.7, 1.3.8.8, 1.3.99.-). Catalysed by acyl-CoA dehydrogenase: CKY39_01835, CKY39_10395, CKY39_10865, CKY39_16500, CKY39_21375, CKY39_22160, CKY39_26305, CKY39_26700, CKY39_28695, CKY39_28770, CKY39_29270; long-chain-acyl-CoA dehydrogenase: CKY39_02580, CKY39_28830; acyl-CoA dehydrogenase: CKY39_25535.
10) 2-trans-Dodecenoyl-CoA <=> (S)-3-Hydroxydodecanoyl-CoA. (S)-3-Hydroxydodecanoyl-CoA <=> 2-trans-Dodecenoyl-CoA + H2O (R04170, EC 4.2.1.17). Catalysed by enoyl-CoA hydratase: CKY39_28430; 3-hydroxyacyl-CoA dehydrogenase / enoyl-CoA hydratase / 3-hydroxybutyryl-CoA epimerase: CKY39_28800; 3-hydroxyacyl-CoA dehydrogenase / enoyl-CoA hydratase / 3-hydroxybutyryl-CoA epimerase / enoyl-CoA isomerase: CKY39_28785.
11) (S)-3-Hydroxydodecanoyl-CoA <=> 3-Oxododecanoyl-CoA. (S)-3-Hydroxydodecanoyl-CoA + NAD+ <=> 3-Oxododecanoyl-CoA + NADH + H+ (R04741, EC 1.1.1.35). Catalysed by 3-hydroxyacyl-CoA dehydrogenase / enoyl-CoA hydratase / 3-hydroxybutyryl-CoA epimerase: CKY39_28800; 3-hydroxyacyl-CoA dehydrogenase / enoyl-CoA hydratase / 3-hydroxybutyryl-CoA epimerase / enoyl-CoA isomerase: CKY39_28785; 3-hydroxyacyl-CoA dehydrogenase: CKY39_04025, CKY39_04235, CKY39_17475.
12) 3-Oxododecanoyl-CoA <=> Decanoyl-CoA + Acetyl-CoA. Decanoyl-CoA + Acetyl-CoA <=> CoA + 3-Oxododecanoyl-CoA (R04742, EC 2.3.1.16). Catalysed by acetyl-CoA acyltransferase: CKY39_04230, CKY39_17465, CKY39_28730, CKY39_04030, CKY39_12950.
13) Decanoyl-CoA <=> trans-Dec-2-enoyl-CoA. Decanoyl-CoA + FAD <=> trans-Dec-2-enoyl-CoA + FADH2 (R04754, EC 1.3.8.7, 1.3.8.8, 1.3.99.-). Catalysed by acyl-CoA dehydrogenase: CKY39_01835, CKY39_10395, CKY39_10865, CKY39_16500, CKY39_21375, CKY39_22160, CKY39_26305, CKY39_26700, CKY39_28695, CKY39_28770, CKY39_29270; long-chain-acyl-CoA dehydrogenase: CKY39_02580, CKY39_28830; acyl-CoA dehydrogenase: CKY39_25535.
14) trans-Dec-2-enoyl-CoA <=> (S)-Hydroxydecanoyl-CoA. (S)-Hydroxydecanoyl-CoA <=> trans-Dec-2-enoyl-CoA + H2O (R04744, EC 4.2.1.17). Catalysed by enoyl-CoA hydratase: CKY39_28430; 3-hydroxyacyl-CoA dehydrogenase / enoyl-CoA hydratase / 3-hydroxybutyryl-CoA epimerase: CKY39_28800; 3-hydroxyacyl-CoA dehydrogenase / enoyl-CoA hydratase / 3-hydroxybutyryl-CoA epimerase / enoyl-CoA isomerase: CKY39_28785.
15) (S)-Hydroxydecanoyl-CoA <=> 3-Oxodecanoyl-CoA. (S)-Hydroxydecanoyl-CoA + NAD+ <=> 3-Oxodecanoyl-CoA + NADH + H+ (R04743, EC 1.1.1.35). Catalysed by 3-hydroxyacyl-CoA dehydrogenase: CKY39_04025, CKY39_04235, CKY39_17475.
16) 3-Oxodecanoyl-CoA <=> Octanoyl-CoA + Acetyl-CoA. Octanoyl-CoA + Acetyl-CoA <=> CoA + 3-Oxodecanoyl-CoA (R03778, EC 2.3.1.16). Catalysed by acetyl-CoA acyltransferase: CKY39_04230, CKY39_17465, CKY39_28730, CKY39_04030, CKY39_12950.
17) Octanoyl-CoA <=> trans-Oct-2-enoyl-CoA. Octanoyl-CoA + FAD <=> trans-Oct-2-enoyl-CoA + FADH2 (R03777, EC 1.3.8.7, 1.3.8.8, 1.3.99.-). Catalysed by acyl-CoA dehydrogenase: CKY39_01835, CKY39_10395, CKY39_10865, CKY39_16500, CKY39_21375, CKY39_22160, CKY39_26305, CKY39_26700, CKY39_28695, CKY39_28770, CKY39_29270; long-chain-acyl-CoA dehydrogenase: CKY39_02580, CKY39_28830; acyl-CoA dehydrogenase: CKY39_25535.
18) trans-Oct-2-enoyl-CoA <=> (S)-3-Hydroxyoctanoyl-CoA. (S)-3-Hydroxyoctanoyl-CoA <=> trans-Oct-2-enoyl-CoA + H2O (R04746, EC 4.2.1.17). Catalysed by enoyl-CoA hydratase: CKY39_28430; 3-hydroxyacyl-CoA dehydrogenase / enoyl-CoA hydratase / 3-hydroxybutyryl-CoA epimerase: CKY39_28800; 3-hydroxyacyl-CoA dehydrogenase / enoyl-CoA hydratase / 3-hydroxybutyryl-CoA epimerase / enoyl-CoA isomerase: CKY39_28785.
19) (S)-3-Hydroxyoctanoyl-CoA <=> 3-Oxooctanoyl-CoA. (S)-3-Hydroxyoctanoyl-CoA + NAD+ <=> 3-Oxooctanoyl-CoA + NADH + H+ (R04745, EC 1.1.1.35). Catalysed by 3-hydroxyacyl-CoA dehydrogenase / enoyl-CoA hydratase / 3-hydroxybutyryl-CoA epimerase: CKY39_28800; 3-hydroxyacyl-CoA dehydrogenase / enoyl-CoA hydratase / 3-hydroxybutyryl-CoA epimerase / enoyl-CoA isomerase: CKY39_28785; 3-hydroxyacyl-CoA dehydrogenase: CKY39_04025, CKY39_04235, CKY39_17475.
20) 3-Oxooctanoyl-CoA <=> Hexanoyl-CoA + Acetyl-CoA. Hexanoyl-CoA + Acetyl-CoA <=> CoA + 3-Oxooctanoyl-CoA (R04747, EC 2.3.1.16). Catalysed by acetyl-CoA acyltransferase: CKY39_04230, CKY39_17465, CKY39_28730, CKY39_04030, CKY39_12950.
21) Hexanoyl-CoA <=> trans-Hex-2-enoyl-CoA. Hexanoyl-CoA + FAD <=> trans-Hex-2-enoyl-CoA + FADH2 (R04751, EC 1.3.8.1, 1.3.8.7, 1.3.8.8, 1.3.99.-). Catalysed by butyryl-CoA dehydrogenase: CKY39_29380; acyl-CoA dehydrogenase: CKY39_01835, CKY39_10395, CKY39_10865, CKY39_16500, CKY39_21375, CKY39_22160, CKY39_26305, CKY39_26700, CKY39_28695, CKY39_28770, CKY39_29270; long-chain-acyl-CoA dehydrogenase: CKY39_02580, CKY39_28830; acyl-CoA dehydrogenase: CKY39_25535.
22) trans-Hex-2-enoyl-CoA <=> (S)-Hydroxyhexanoyl-CoA. (S)-Hydroxyhexanoyl-CoA <=> trans-Hex-2-enoyl-CoA + H2O (R04749, EC 4.2.1.17). Catalysed by enoyl-CoA hydratase: CKY39_28430; 3-hydroxyacyl-CoA dehydrogenase / enoyl-CoA hydratase / 3-hydroxybutyryl-CoA epimerase: CKY39_28800; 3-hydroxyacyl-CoA dehydrogenase / enoyl-CoA hydratase / 3-hydroxybutyryl-CoA epimerase / enoyl-CoA isomerase: CKY39_28785.
23) (S)-Hydroxyhexanoyl-CoA <=> 3-Oxohexanoyl-CoA. (S)-Hydroxyhexanoyl-CoA + NAD+ <=> 3-Oxohexanoyl-CoA + NADH + H+ (R04748, EC 1.1.1.35). Catalysed by 3-hydroxyacyl-CoA dehydrogenase / enoyl-CoA hydratase / 3-hydroxybutyryl-CoA epimerase: CKY39_28800; 3-hydroxyacyl-CoA dehydrogenase / enoyl-CoA hydratase / 3-hydroxybutyryl-CoA epimerase / enoyl-CoA isomerase: CKY39_28785; 3-hydroxyacyl-CoA dehydrogenase: CKY39_04025, CKY39_04235, CKY39_17475.
24) 3-Oxohexanoyl-CoA <=> Butanoyl-CoA + Acetyl-CoA. Acetyl-CoA + Butanoyl-CoA <=> CoA + 3-Oxohexanoyl-CoA (R01177, EC 2.3.1.16, 2.3.1.9). Catalysed by acetyl-CoA C-acetyltransferase: CKY39_04230, CKY39_10235, CKY39_12810, CKY39_17465, CKY39_21110, CKY39_28730, CKY39_28805, CKY39_28860, CKY39_29390; acetyl-CoA acyltransferase: CKY39_04230, CKY39_17465, CKY39_28730, CKY39_04030, CKY39_12950.
25) Butanoyl-CoA <=> Crotonoyl-CoA. Butanoyl-CoA + FAD <=> FADH2 + Crotonoyl-CoA (R01175, EC 1.3.8.1, 1.3.8.7, 1.3.99.-). Catalysed by butyryl-CoA dehydrogenase: CKY39_29380; acyl-CoA dehydrogenase: CKY39_01835, CKY39_10395, CKY39_10865, CKY39_16500, CKY39_21375, CKY39_22160, CKY39_26305, CKY39_26700, CKY39_28695, CKY39_28770, CKY39_29270; acyl-CoA dehydrogenase: CKY39_25535.
26) Crotonoyl-CoA <=> (S)-3-Hydroxybutanoyl-CoA. (S)-3-Hydroxybutanoyl-CoA <=> Crotonoyl-CoA + H2O (R03026, EC 4.2.1.17). Catalysed by enoyl-CoA hydratase: CKY39_28430; 3-hydroxyacyl-CoA dehydrogenase / enoyl-CoA hydratase / 3-hydroxybutyryl-CoA epimerase: CKY39_28800; 3-hydroxyacyl-CoA dehydrogenase / enoyl-CoA hydratase / 3-hydroxybutyryl-CoA epimerase / enoyl-CoA isomerase: CKY39_28785.
27) (S)-3-Hydroxybutanoyl-CoA <=> Acetoacetyl-CoA. (S)-3-Hydroxybutanoyl-CoA + NAD+ <=> Acetoacetyl-CoA + NADH + H+ (R01975, EC 1.1.1.35). Catalysed by 3-hydroxyacyl-CoA dehydrogenase / enoyl-CoA hydratase / 3-hydroxybutyryl-CoA epimerase: CKY39_28800; 3-hydroxyacyl-CoA dehydrogenase / enoyl-CoA hydratase / 3-hydroxybutyryl-CoA epimerase / enoyl-CoA isomerase: CKY39_28785; 3-hydroxyacyl-CoA dehydrogenase: CKY39_04025, CKY39_04235, CKY39_17475.
28) Acetoacetyl-CoA <=> Acetyl-CoA. 2 Acetyl-CoA <=> CoA + Acetoacetyl-CoA (R00238, EC 2.3.1.16, 2.3.1.9). Catalysed by acetyl-CoA C-acetyltransferase: CKY39_04230, CKY39_10235, CKY39_12810, CKY39_17465, CKY39_21110, CKY39_28730, CKY39_28805, CKY39_28860, CKY39_29390; acetyl-CoA acyltransferase: CKY39_04230, CKY39_17465, CKY39_28730, CKY39_04030, CKY39_12950.

Citrate cycle (TCA cycle, Krebs cycle) (module M00009, complete in this genome):
1) Acetyl-CoA + Oxaloacetate <=> Citrate. Citrate + CoA <=> Acetyl-CoA + H2O + Oxaloacetate (R00351, EC 2.3.3.1, 2.3.3.5). Catalysed by citrate synthase: gltA (CKY39_25625), CKY39_26300; 2-methylcitrate synthase: CKY39_08430.
2) Citrate <=> Isocitrate. Citrate <=> cis-Aconitate + H2O (R01325, EC 4.2.1.3). Catalysed by aconitate hydratase 2 / 2-methylisocitrate dehydratase: CKY39_25570; aconitate hydratase A / 2-methylisocitrate dehydratase: acnA (CKY39_25520). Then: Isocitrate <=> cis-Aconitate + H2O (R01900, EC 4.2.1.3). Catalysed by aconitate hydratase 2 / 2-methylisocitrate dehydratase: CKY39_25570; aconitate hydratase A / 2-methylisocitrate dehydratase: acnA. Alternatively: Citrate <=> Isocitrate (R01324, EC 4.2.1.3). Catalysed by aconitate hydratase 2 / 2-methylisocitrate dehydratase: CKY39_25570; aconitate hydratase A / 2-methylisocitrate dehydratase: acnA.
3) Isocitrate <=> 2-Oxoglutarate. Isocitrate + NADP+ <=> Oxalosuccinate + NADPH + H+ (R01899, EC 1.1.1.42). Catalysed by isocitrate dehydrogenase: CKY39_26145. Then: Oxalosuccinate <=> 2-Oxoglutarate + CO2 (R00268, EC 1.1.1.42). Catalysed by isocitrate dehydrogenase: CKY39_26145. Alternatively: Isocitrate + NADP+ <=> 2-Oxoglutarate + CO2 + NADPH + H+ (R00267, EC 1.1.1.42). Catalysed by isocitrate dehydrogenase: CKY39_26145. Alternatively: Isocitrate + NAD+ <=> 2-Oxoglutarate + CO2 + NADH + H+ (R00709, EC 1.1.1.41). Catalysed by isocitrate dehydrogenase (NAD+): CKY39_07390.
4) 2-Oxoglutarate + Enzyme N6-(lipoyl)lysine => [Dihydrolipoyllysine-residue succinyltransferase] S-succinyldihydrolipoyllysine. 2-Oxoglutarate + Thiamin diphosphate <=> 3-Carboxy-1-hydroxypropyl-ThPP + CO2 (R00621, EC 1.2.4.2). Catalysed by 2-oxoglutarate dehydrogenase E1 component: CKY39_20140. Then: 3-Carboxy-1-hydroxypropyl-ThPP + Enzyme N6-(lipoyl)lysine <=> [Dihydrolipoyllysine-residue succinyltransferase] S-succinyldihydrolipoyllysine + Thiamin diphosphate (R03316, EC 1.2.4.2). Catalysed by 2-oxoglutarate dehydrogenase E1 component: CKY39_20140. Alternatively: 2-Oxoglutarate + Enzyme N6-(lipoyl)lysine <=> [Dihydrolipoyllysine-residue succinyltransferase] S-succinyldihydrolipoyllysine + CO2 (R01700, EC 1.2.4.2). Catalysed by 2-oxoglutarate dehydrogenase E1 component: CKY39_20140.
5) [Dihydrolipoyllysine-residue succinyltransferase] S-succinyldihydrolipoyllysine => Succinyl-CoA + Enzyme N6-(dihydrolipoyl)lysine. Succinyl-CoA + Enzyme N6-(dihydrolipoyl)lysine <=> CoA + [Dihydrolipoyllysine-residue succinyltransferase] S-succinyldihydrolipoyllysine (R02570, EC 2.3.1.61). Catalysed by 2-oxoglutarate dehydrogenase E2 component (dihydrolipoamide succinyltransferase): CKY39_20135.
6) Enzyme N6-(dihydrolipoyl)lysine <=> Enzyme N6-(lipoyl)lysine. Enzyme N6-(dihydrolipoyl)lysine + NAD+ <=> Enzyme N6-(lipoyl)lysine + NADH + H+ (R07618, EC 1.8.1.4). Catalysed by dihydrolipoyl dehydrogenase: lpdA (CKY39_10200), lpdA (CKY39_20130), lpdA (CKY39_20180).
7) Succinyl-CoA <=> Succinate. ATP + Succinate + CoA <=> ADP + Orthophosphate + Succinyl-CoA (R00405, EC 6.2.1.5). Catalysed by succinyl-CoA synthetase alpha subunit: CKY39_32470. Alternatively: Succinyl-CoA + Acetate <=> Acetyl-CoA + Succinate (R10343, EC 2.8.3.18). Catalysed by succinyl-CoA:acetate CoA-transferase: CKY39_32485.
8) Succinate <=> Fumarate. Quinone + Succinate <=> Hydroquinone + Fumarate (R02164, EC 1.3.5.1). Catalysed by succinate dehydrogenase flavoprotein subunit: CKY39_25610; succinate dehydrogenase iron-sulfur subunit: sdhB (CKY39_25615); succinate dehydrogenase cytochrome b subunit: sdhC (CKY39_25600); succinate dehydrogenase membrane anchor subunit: sdhD (CKY39_25605).
9) Fumarate <=> (S)-Malate. (S)-Malate <=> Fumarate + H2O (R01082, EC 4.2.1.2). Catalysed by fumarate hydratase, class I: CKY39_15640.
10) (S)-Malate <=> Oxaloacetate. (S)-Malate + NAD+ <=> Oxaloacetate + NADH + H+ (R00342, EC 1.1.1.37). Catalysed by malate dehydrogenase: CKY39_25590.

Tetrahydrofolate biosynthesis, GTP => THF (module M00126, complete in this genome):
1) GTP <=> Formamidopyrimidine nucleoside triphosphate. GTP + H2O <=> Formamidopyrimidine nucleoside triphosphate (R00428, EC 3.5.4.16). Catalysed by GTP cyclohydrolase IA: CKY39_07200.
2) Formamidopyrimidine nucleoside triphosphate <=> 2,5-Diaminopyrimidine nucleoside triphosphate. Formamidopyrimidine nucleoside triphosphate + H2O <=> 2,5-Diaminopyrimidine nucleoside triphosphate + Formate (R05046, EC 3.5.4.16). Catalysed by GTP cyclohydrolase IA: CKY39_07200.
3) 2,5-Diaminopyrimidine nucleoside triphosphate <=> 2,5-Diamino-6-(5'-triphosphoryl-3',4'-trihydroxy-2'-oxopentyl)-amino-4-oxopyrimidine (R05048, EC 3.5.4.16). Catalysed by GTP cyclohydrolase IA: CKY39_07200.
4) 2,5-Diamino-6-(5'-triphosphoryl-3',4'-trihydroxy-2'-oxopentyl)-amino-4-oxopyrimidine <=> 7,8-Dihydroneopterin 3'-triphosphate. 7,8-Dihydroneopterin 3'-triphosphate + H2O <=> 2,5-Diamino-6-(5'-triphosphoryl-3',4'-trihydroxy-2'-oxopentyl)-amino-4-oxopyrimidine (R04639, EC 3.5.4.16). Catalysed by GTP cyclohydrolase IA: CKY39_07200.
5) 7,8-Dihydroneopterin 3'-triphosphate <=> Dihydroneopterin phosphate. 7,8-Dihydroneopterin 3'-triphosphate + H2O <=> Dihydroneopterin phosphate + Diphosphate (R04638, EC 3.6.1.67). Catalysed by dihydroneopterin triphosphate diphosphatase: CKY39_07190.
6) Dihydroneopterin phosphate <=> 7,8-Dihydroneopterin. Reaction R04621. No gene is listed for this step.
